AGORA2 Salmonella enterica subsp enterica serovar Agona str 54 O 08, a genome-scale metabolic model of Salmonella enterica subsp enterica serovar Agona str 54 O 08: subsystems with one or two reactions

1. (3S)-3-Hydroxyacyl-CoA:NAD+ oxidoreductase
   (Hydroxymethylphenyl)succinyl-CoA + NAD+ ⇌ Benzoylsuccinyl-CoA + H+ + NADH  (cytosol)
   Genes: SA54_RS09480 or SA54_RS24055
2. 4-Carboxymethyl-4-methylbut-2-en-1,4-olide methylmutase
   4-Methylmuconolactone ⇌ 3-Methylmuconolactone  (cytosol)
   Genes: WP_000098736.1
Subsystem: Toluene degradation

1. 3-Hydroxypropionyl-CoA hydro-lyase
   3-hydroxypropanoyl-CoA(4-) ⇌ H2O + acryloyl-CoA(4-)  (cytosol)
   Genes: (SA54_RS09480 or SA54_RS24055) or (WP_001069128.1 or SA54_RS15945)
Subsystem: Carbon fixation pathways in prokaryotes

1. 8-[(1R,2R)-3-oxo-2-{(Z)-pent-2-enyl}cyclopentyl]octanoate:NADP+ 4-oxidoreductase
   8-[(1R,2R)-3-Oxo-2-{(Z)-pent-2-enyl}cyclopentyl]octanoate + NADP+ ⇌ 9(S),13(S)-12-Oxo-PDA + H+ + NADPH  (cytosol)
   Genes: WP_000814346.1
Subsystem: alpha-Linolenic acid metabolism

1. 2-Aminobut-2-enoate aminohydrolase (spontaneous)
   2-Aminobut-2-enoate + H2O ⇌ 2-Oxobutanoate + Ammonium  (cytosol)
   Genes: SA54_RS16260
Subsystem: Glycine, serine and threonine metabolism

1. 2 aminoethylphosphonate pyruvate transaminase, EC 2.6.1.37
   (2-Aminoethyl)phosphonate + Pyruvate → L-alanine + Phosphonoacetaldehyde  (cytosol)
   Genes: SA54_RS10100
Subsystem: Phosphonate and phosphinate metabolism

1. biuret amidohydrolase
   Biuret + H2O ⇌ Allophanate + Ammonium  (cytosol)
   Genes: WP_000114987.1 or SA54_RS27615
2. Biuret amidohydrolase
   Biuret + H2O + H+ ⇌ CO2 + Ammonium + Urea  (cytosol)
   Genes: SA54_RS27615 or WP_000114987.1
Subsystem: Atrazine degradation

1. Benzamide diffusion extracellular to periplasm
   Benzamide [extracellular space] ⇌ Benzamide [periplasm]
Subsystem: Transport, extracellular

1. 1,2-dihydrodihydroxybenzoate dehydrogenase, EC 1.3.1.25
   cis-1,2-dihydroxycyclohexa-3,5-diene-1-carboxylate + NAD+ → Catechol + CO2 + H+ + NADH  (cytosol)
   Genes: WP_001112174.1
2. 4-Carboxy-2-hydroxymuconate semialdehyde Hydrolase
   4-Carboxy-2-hydroxymuconate semialdehyde + H2O ⇌ 4-Carboxy-2-oxo-4-pentenoate + Formate + H+  (cytosol)
   Genes: SA54_RS22290 or WP_001098923.1
Subsystem: Benzoate degradation

1. (3S)-citryl-CoA oxaloacetate-lyase (acetyl-CoA-forming)
   (3S)-Citryl-CoA ⇌ Acetyl-CoA + H+ + Oxaloacetate  (cytosol)
   Genes: WP_000478653.1 or SA54_RS20930
Subsystem: C5-branched dibasic acid metabolism

1. Cytochrome c peroxidase, EC 1.11.1.5
   2 Ferrocytochrome C + Hydrogen peroxide + 2 H+ → 2 Ferricytochrome c + 2 H2O  (cytosol)
   Genes: WP_000724476.1
2. Inorganic Diphosphatase, EC 3.6.1.1
   H2O + Diphosphate → H+ + 2 phosphate  (cytosol)
   Genes: (SA54_RS26785 or WP_000055079.1) or WP_001231950.1
Subsystem: Oxidative phosphorylation

1. isochorismatase, EC 3.3.2.1
   H2O + Isochorismate → 2,3-Dihydro-2,3-dihydroxybenzoate + Pyruvate  (cytosol)
   Genes: SA54_RS10860 or WP_001007164.1
2. 2,3-dihydro-2,3-dihydroxybenzoate dehydrogenase, EC 1.3.1.28
   2,3-Dihydro-2,3-dihydroxybenzoate + NAD+ ⇌ 2,3-Dihydroxybenzoate + H+ + NADH  (cytosol)
   Genes: SA54_RS10865
Subsystem: Biosynthesis of siderophore group nonribosomal peptides

1. 2,6-dihydroxypseudooxynicotine hydrolase
   2,6-Dihydroxypseudooxynicotine + H2O ⇌ 2,6-Dihydroxypyridine + 4-Methylaminobutyrate + H+  (cytosol)
   Genes: WP_001098923.1 or SA54_RS22290
2. 2,3-Dimethylmalate pyruvate-lyase
   2,3-Dimethylmalate ⇌ Propionate + Pyruvate  (cytosol)
   Genes: WP_000640013.1
Subsystem: Nicotine degradation

1. glutamyl-tRNA reductase, EC 1.2.1.70
   L-Glutamyl-tRNA(Glu) + H+ + NADPH → L-Glutamate 1-semialdehyde + NADP+ + tRNA (Glu)  (cytosol)
   Genes: SA54_RS15470 or WP_000173208.1
2. Glutamyl-tRNA synthetase, EC 6.1.1.17
   ATP + L-glutamate + tRNA (Glu) → AMP + L-Glutamyl-tRNA(Glu) + Diphosphate  (cytosol)
   Genes: SA54_RS09605
Subsystem: tRNA Charging

1. Hg:NADP+ oxidoreductase
   Mercury + NADP+ ⇌ H+ + Hg2+ + NADPH  (cytosol)
   Genes: SA54_RS22165
Subsystem: Inorganic ion metabolism

1. 2-Hydroxy-6-oxo-7-methylocta-2,4-dienoate acylhydrolase
   2-Hydroxy-6-oxo-7-methylocta-2,4-dienoate + H2O ⇌ H+ + Isobutyrate, 2-Methylpropanoate + 2-Oxopent-4-enoate  (cytosol)
   Genes: SA54_RS22290 or WP_001098923.1
2. 2-hydroxymuconic semi-aldehyde (m-xylene)
   Acetate + H+ + 2-Oxopent-4-enoate ⇌ 2-Hydroxy-6-oxo-hept-2,4-dienoate + H2O  (cytosol)
   Genes: SA54_RS22290 or WP_001098923.1
Subsystem: Xylene degradation

1. Glutathione Peroxidase, EC 1.11.1.9
   5(S)-HPETE(1-) + 2 Reduced glutathione → 5(S)-HETE + Oxidized glutathione + H2O  (cytosol)
   Genes: WP_001181566.1 or SA54_RS12165
Subsystem: Arachidonic acid metabolism

1. [Protein]-L-serine epimerase
   Protein serine ⇌ [Protein]-D-serine  (cytosol)
   Genes: WP_000201803.1 or SA54_RS23345
2. ATP:protein-L-histidine N(pi)-phosphotransferase
   ATP + Protein histidine → ADP + H+ + Protein N-pros-phosphohistidine  (cytosol)
   Genes: SA54_RS13970 or WP_000095689.1 or SA54_RS09235
Subsystem: Histone phosphorylation

1. cis-2-Methyl-5-isopropylhexa-2,5-dienal dehydrogenase
   cis-2-Methyl-5-isopropylhexa-2,5-dienal + H2O + NAD+ ⇌ cis-2-Methyl-5-isopropylhexa-2,5-dienoic acid + 2 H+ + NADH  (cytosol)
   Genes: WP_000799940.1 or WP_001289141.1 or SA54_RS13545
2. trans-2-Methyl-5-isopropylhexa-2,5-dienal dehydrogenase
   H2O + NAD+ + trans-2-Methyl-5-isopropylhexa-2,5-dienal ⇌ 2 H+ + NADH + trans-2-Methyl-5-isopropylhexa-2,5-dienoic acid  (cytosol)
   Genes: WP_001289141.1 or WP_000799940.1 or SA54_RS13545
Subsystem: Limonene and pinene degradation

1. Spore photoproduct lyase (EC 4.1.99.-)
   2-Methylnaphthalene + Fumarate → Naphthyl-2-methyl-succinic acid  (cytosol)
   Genes: WP_001076978.1
2. Acetyl-CoA:acetoacetyl-CoA transferase, alpha subunit (EC 2.8.3.8), EC 2.8.3.-
   Naphthyl-2-methyl-succinic acid + Succinyl-CoA ⇌ Naphthyl-2-methyl-succinyl-CoA + Succinate  (cytosol)
   Genes: SA54_RS12085 and SA54_RS12085
Subsystem: Naphthalene degradation

1. Ornithine racemase
   Ornithine ⇌ D-ornithinium(1+)  (cytosol)
   Genes: SA54_RS09480 or SA54_RS24055
Subsystem: D-Arginine and D-ornithine metabolism

1. Oxalate:CoA ligase (AMP-forming), EC 6.2.1.8
   ATP + CoA + H+ + oxalate(2-) ⇌ AMP + oxalyl-CoA + Diphosphate  (cytosol)
   Genes: WP_000153653.1 or SA54_RS22260
Subsystem: Oxalate metabolism

1. (Z)-phenylacetaldehyde-oxime hydro-lyase
   (Z)-Phenylacetaldehyde oxime ⇌ Benzyl cyanide + H2O  (cytosol)
   Genes: SA54_RS17510 or WP_000197892.1 or SA54_RS15595
Subsystem: Cyanoamino acid metabolism

1. phosphonoacetaldehyde hydrolase, EC 3.11.1.1
   H2O + Phosphonoacetaldehyde → Acetaldehyde + phosphate  (cytosol)
   Genes: SA54_RS10105 or WP_001079739.1
Subsystem: Aminophosphonate metabolism

1. (R)-Pantetheine Amidohydrolase, EC 3.5.1.92
   H2O + pantetheine → cysteaminium + (R)-Pantothenate  (cytosol)
   Genes: WP_000368450.1 or SA54_RS20400
2. ATP:Pantothenate 4-Phosphotransferase, EC 2.7.1.33
   N-[(R)-pantothenoyl]-L-cysteinate + ATP ⇌ N-((R)-4-Phosphopantothenoyl)-L-cysteine + ADP + H+  (cytosol)
   Genes: SA54_RS23130
Subsystem: CoA catabolism

1. RE1944, EC 2.3.1.65
   ATP + Lipoate ⇌ lipoyl-AMP(1-) + Diphosphate  (cytosol)
   Genes: SA54_RS25740 or SA54_RS25745
Subsystem: Lipoate metabolism

1. RE3270C
   H2O + 1-phosphatidyl-1D-myo-inositol 3-phosphate(3-) ⇌ 1-phosphatidyl-1D-myo-inositol(1-) + phosphate  (cytosol)
   Genes: WP_000106854.1
Subsystem: Phosphatidylinositol phosphate metabolism

1. Sedoheptulose 1,7-bisphosphate 1-phosphohydrolase
   H2O + Sedoheptulose 1,7-bisphosphate → phosphate + Sedoheptulose 7-phosphate  (cytosol)
   Genes: SA54_RS22060
Subsystem: Carbon fixation in photosynthetic organisms

1. S-Adenosyl-L-methionine:5-hydroxyfuranocoumarin O-methyltransferase
   5-Hydroxyxanthotoxin + S-Adenosyl-L-methionine ⇌ S-Adenosyl-L-homocysteine + 5,8-Dimethoxypsoralen + H+  (cytosol)
   Genes: WP_006493488.1
2. S-Adenosyl-L-methionine:unsaturated-phospholipid methyltransferase
   S-Adenosyl-L-methionine + Phospholipid olefinic fatty acid ⇌ S-Adenosyl-L-homocysteine + H+ + Phospholipid methylene fatty acid  (cytosol)
   Genes: SA54_RS24115
Subsystem: Isoquinoline alkaloid biosynthesis

1. Alcohol Dehydrogenase Bile Acid Biosynthesis
   NAD+ + 5beta-cholestane-3alpha,7alpha,26-triol ⇌ H+ + NADH + 3alpha,7alpha-dihydroxy-5beta-cholestan-26-al  (cytosol)
   Genes: SA54_RS18130 or WP_000152567.1 or WP_000864936.1 or SA54_RS19050 or SA54_RS26435
Subsystem: Bile acid synthesis